Staphylococcus_aureus_subsp._aureus_JH1_SEED_model (yw595/SEED): Glutamine, Glutamate, Aspartate and Asparagine Biosynthesis
Organism: Staphylococcus aureus subsp. aureus JH1
7 reactions and 8 genes.

reaction | equation | compartment | EC | gene rule | PMID
rxn00342: L-Asparagine amidohydrolase | H2O + L-Asparagine → NH3 + L-Aspartate | cytosol | 3.5.1.38 | peg.1424 | -
rxn00260: L-Aspartate:2-oxoglutarate aminotransferase | 2-Oxoglutarate + L-Aspartate ⇌ L-Glutamate + Oxaloacetate | cytosol | 2.6.1.1 | peg.2646 | -
rxn00187: L-Glutamate:ammonia ligase (ADP-forming) | ATP + NH3 + L-Glutamate → ADP + Phosphate + L-Glutamine + H+ | cytosol | 6.3.1.2 | peg.1687 | -
rxn05760: L-Glutamate:ferredoxin oxidoreductase (transaminating) | 2 L-Glutamate + Oxidizedferredoxin ⇌ 2-Oxoglutarate + L-Glutamine + 2 H+ + Reducedferredoxin | cytosol | 1.4.7.1 | peg.1197 | -
rxn00182: L-Glutamate:NAD+ oxidoreductase (deaminating) | H2O + NAD + L-Glutamate ⇌ NADH + NH3 + 2-Oxoglutarate + H+ | cytosol | 1.4.1.2 | peg.2254 | -
rxn00085: L-Glutamate:NADP+ oxidoreductase (transaminating) | NADP + 2 L-Glutamate ⇌ NADPH + 2-Oxoglutarate + L-Glutamine + H+ | cytosol | 1.4.1.13 | peg.437 and peg.436 | -
rxn00193: L-Glutamate racemase | L-Glutamate ⇌ D-Glutamate | cytosol | 5.1.1.3 | peg.1572 | -